Arginine metabolism in Saccharomyces cerevisiae S288C
Subsystem of iFF708 (Sophlechim/Modelagem-in-silico-de-plataformas-microbianas-em-escala-gen-mica), a genome-scale metabolic model of Saccharomyces cerevisiae S288C. It holds 20 reactions and 18 genes.

- S-adenosyl-L-methionine_C15H22N6O5S <=> S-adenosylmethioninamine_C14H23N6O3S + CO2_CO2 in the cytosol. S-adenosylmethionine decarboxylase proenzyme (EC 4.1.1.50), encoded by SPE2.
- 2 ATP_C10H16N5O13P3 + L-glutamine_C5H10N2O3 + CO2_CO2 => L-glutamate_C5H9NO4 + phosphate_H3O4P + carbamoyl phosphate_CH4NO5P + 2 ADP_C10H15N5O10P2 in the cytosol. Glutamine-dependent carbamoyl-phosphate synthase (EC 6.3.5.5), encoded by URA2.
- L-ornithine_C5H12N2O2 + carbamoyl phosphate_CH4NO5P => phosphate_H3O4P + L-citrulline_C6H13N3O3 in the cytosol. Ornithine carbamoyltransferase (EC 2.1.3.3), encoded by ARG3.
- L-aspartate_C4H7NO4 + L-citrulline_C6H13N3O3 + ATP_C10H16N5O13P3 <=> diphosphate_H4O7P2 + N-(L-arginino)succinate_C10H18N4O6 + AMP_C10H14N5O7P in the cytosol. Argininosuccinate synthase (EC 6.3.4.5), encoded by ARG1.
- N-(L-arginino)succinate_C10H18N4O6 <=> fumarate_C4H4O4 + L-arginine_C6H14N4O2 in the cytosol. Argininosuccinate lyase (EC 4.3.2.1), encoded by ARG4.
- L-arginine_C6H14N4O2 => urea_CH4N2O + L-ornithine_C5H12N2O2 in the cytosol. Arginase (EC 3.5.3.1), encoded by CAR1.
- L-ornithine_C5H12N2O2 => putrescine_C4H12N2 + CO2_CO2 in the cytosol. Ornithine decarboxylase (EC 4.1.1.17), encoded by SPE1.
- 2 ATP_C10H16N5O13P3 + L-glutamine_C5H10N2O3 + CO2_CO2 => L-glutamate_C5H9NO4 + phosphate_H3O4P + carbamoyl phosphate_CH4NO5P + 2 ADP_C10H15N5O10P2 in the cytosol. Carbamoyl-phosphate synthase arginine-specific large chain (EC 6.3.5.5), encoded by CPA2.
- putrescine_C4H12N2 + S-adenosyl-L-methionine_C15H22N6O5S => 5'-S-methyl-5'-thioadenosine_C11H15N5O3S + spermidine_C7H19N3 in the cytosol. Spermidine synthase (EC 2.5.1.16), encoded by SPE3.
- S-adenosylmethioninamine_C14H23N6O3S + spermidine_C7H19N3 => 5'-S-methyl-5'-thioadenosine_C11H15N5O3S + spermine_C10H26N4 in the cytosol. Spermine synthase (EC 2.5.1.22), encoded by SPE4.
- ubiquinone-9_C54H82O4 [mitochondrion] + spermidine_C7H19N3 [cytosol] => trimethylenediamine_C3H10N2 [cytosol] + ubiquinols_C14H20O4 [mitochondrion]. Deoxyhypusine synthase (EC 2.5.1.46), encoded by DYS1.
- L-ornithine_C5H12N2O2 + 2-oxoglutarate_C5H6O5 => L-glutamate_C5H9NO4 + L-glutamate 5-semialdehyde_C5H9NO3 in the cytosol. Ornithine aminotransferase (EC 2.6.1.13), encoded by CAR2.
- 4-guanidinobutanamide_C5H12N4O => NH3_H3N + 4-guanidinobutanoate_C5H11N3O2 in the cytosol. Probable glutamyl-tRNA(Gln) amidotransferase subunit A, mitochondrial (EC 6.3.5.-), encoded by HER2.
- L-asparagine_C4H8N2O3 => L-aspartate_C4H7NO4 + NH3_H3N in the cytosol. L-asparaginase 2 (EC 3.5.1.1), encoded by ASP3-2.
- 4-guanidinobutanamide_C5H12N4O => NH3_H3N + 4-guanidinobutanoate_C5H11N3O2 in the cytosol. Probable amidase (EC 3.5.1.4), encoded by AMD2.
- glutamate_C5H9NO4 + acetyl-CoA_C23H38N7O17P3S => N-acetyl-L-glutamate_C7H11NO5 + coenzyme A_C21H36N7O16P3S in the mitochondrion. Amino-acid acetyltransferase (EC 2.3.1.1), encoded by ARG7.
- N-acetyl-L-glutamate_C7H11NO5 + ATP_C10H16N5O13P3 => ADP_C10H15N5O10P2 + N-acetyl-L-gamma-glutamyl phosphate_C7H12NO8P in the mitochondrion. Acetylglutamate kinase (EC 2.7.2.8), encoded by ARG56.
- N-acetyl-L-gamma-glutamyl phosphate_C7H12NO8P + NADPH_C21H30N7O17P3 => phosphate_H3O4P + N-acetyl-L-glutamate 5-semialdehyde_C7H11NO4 + NADP(+)_C21H28N7O17P3 in the mitochondrion. N-acetyl-gamma-glutamyl-phosphate reductase (EC 1.2.1.38), encoded by ARG56.
- glutamate_C5H9NO4 + N-acetyl-L-glutamate 5-semialdehyde_C7H11NO4 => 2-oxoglutarate_C5H6O5 + N2-acetyl-L-ornithine_C7H14N2O3 in the mitochondrion. Acetylornithine aminotransferase, mitochondrial (EC 2.6.1.11), encoded by ARG8.
- glutamate_C5H9NO4 + N2-acetyl-L-ornithine_C7H14N2O3 => N-acetyl-L-glutamate_C7H11NO5 + L-ornithine_C5H12N2O2 in the mitochondrion. Glutamate N-acetyltransferase (EC 2.3.1.35), encoded by ARG7.

Genes: URA2, SPE4, SPE3, SPE2, SPE1, HER2, DYS1, CPA2, ASP3-2, AMD2, ARG8, ARG3, ARG4, ARG1, ARG56, ARG7, CAR2, CAR1